A KEGG organism pathway
Organism: Synechococcus sp. JA-2-3B'a(2-13) (Prokaryotes > Bacteria > Cyanobacteriota > Synechococcus)
Derived from the reference map by orthology, which does not show that the pathway is active here.

[Reaction sequence 1]
1) Nitrate => Nitrite. Nitrite + H2O + 2 Oxidized ferredoxin <=> Nitrate + 2 Reduced ferredoxin (R00791, EC 1.7.7.2). Catalysed by ferredoxin-nitrate reductase: narB (CYB_0040).
2) Nitrite => Ammonia. Ammonia + 2 H2O + 6 Oxidized ferredoxin <=> Nitrite + 6 Reduced ferredoxin + 6 H+ (R00790, EC 1.7.7.1). Catalysed by ferredoxin-nitrite reductase: nirA (CYB_0034).

[Further reactions]
Nitrogen => Ammonia. 16 ATP + Nitrogen + 8 Reduced ferredoxin + 8 H+ + 16 H2O <=> 16 Orthophosphate + 16 ADP + 8 Oxidized ferredoxin + 2 Ammonia + Hydrogen (R05185, EC 1.18.6.1). Catalysed by nitrogenase molybdenum-iron protein alpha chain: nifD (CYB_0422); nitrogenase iron protein NifH: nifH (CYB_0421); nitrogenase molybdenum-iron protein beta chain: nifK (CYB_0423).

Name of this pathway: Nitrogen cycle - Synechococcus sp. JA-2-3B'a(2-13)
KEGG pathway cyb01310
Class: Pathway map

[Modules complete in this genome]
Assimilatory nitrate reduction, nitrate => ammonia (M00531)
Nitrogen fixation, nitrogen => ammonia (M00175)
